AGORA2 Streptococcus mutans 66 2A: Fatty acid synthesis
Organism: Streptococcus mutans 66 2A
105 reactions and 6 genes.

1. 10-methyl-undecanoyl-ACPmalonyl-[acyl-carrier-protein] C-acyltransferase (decarboxylating), EC 2.3.1.41
   10-methyl-undecanoyl-ACP + H+ + Malonyl-[acyl-carrier protein] → 12-methyl-3-oxo-tridecanoyl-ACP + acyl carrier protein + CO2  (cytosol)
   Genes: SMU94_RS04775 and SMU94_RS04800

2. 12-methyl-3-oxo-tridecanoyl-ACPNADP+ oxidoreductase, EC 1.1.1.100
   12-methyl-3-oxo-tridecanoyl-ACP + H+ + NADPH ⇌ 12-methyl-3-hydroxy-tridecanoyl-ACP + NADP+  (cytosol)
   Genes: SMU94_RS04795

3. 12-methyl-tridecanoyl-ACPmalonyl-[acyl-carrier-protein] C-acyltransferase (decarboxylating), EC 2.3.1.41
   12-methyl-tridecanoyl-ACP + H+ + Malonyl-[acyl-carrier protein] → 14-methyl-3-oxo-pentadecanoyl-ACP + acyl carrier protein + CO2  (cytosol)
   Genes: SMU94_RS04800 and SMU94_RS04775

4. 14-methyl-3-oxo-pentadecanoyl-ACPNADP+ oxidoreductase, EC 1.1.1.100
   14-methyl-3-oxo-pentadecanoyl-ACP + H+ + NADPH ⇌ 14-methyl-3-hydroxy-pentadecanoyl-ACP + NADP+  (cytosol)
   Genes: SMU94_RS04795

5. 2-methylpropionyl-ACPmalonyl-[acyl-carrier-protein] C-acyltransferase (decarboxylating), EC 2.3.1.41
   2-methylpropionyl-ACP,isobutyryl-ACP + H+ + Malonyl-[acyl-carrier protein] → 4-methyl-3-oxo-pentanoyl-ACP + acyl carrier protein + CO2  (cytosol)
   Genes: SMU94_RS04800 and SMU94_RS04775

6. 4-methyl-3-oxo-pentanoyl-ACPNADP+ oxidoreductase, EC 1.1.1.100
   4-methyl-3-oxo-pentanoyl-ACP + H+ + NADPH ⇌ 4-methyl-3-hydroxy-pentanoyl-ACP + NADP+  (cytosol)
   Genes: SMU94_RS04795

7. 3-methylbutanoyl-ACPmalonyl-[acyl-carrier-protein] C-acyltransferase (decarboxylating), EC 2.3.1.41
   3-methylbutanoyl-ACP,isovaleryl-ACP + H+ + Malonyl-[acyl-carrier protein] → 5-methyl-3-oxo-hexanoyl-ACP + acyl carrier protein + CO2  (cytosol)
   Genes: SMU94_RS04800 and SMU94_RS04775

8. 5-methyl-3-oxo-hexanoyl-ACPNADP+ oxidoreductase, EC 1.1.1.100
   5-methyl-3-oxo-hexanoyl-ACP + H+ + NADPH ⇌ 5-methyl-3-hydroxy-hexanoyl-ACP + NADP+  (cytosol)
   Genes: SMU94_RS04795

9. 5-methyl-3-hydroxy-hexanoyl-ACP hydro-lyase, EC 4.2.1.59
   5-methyl-3-hydroxy-hexanoyl-ACP → 5-methyl-trans-hex-2-enoyl-ACP + H2O  (cytosol)

10. 5-methyl-trans-hex-2-enoyl-ACPNAD+ oxidoreductase (A-specific), EC 1.3.1.9
   5-methyl-trans-hex-2-enoyl-ACP + H+ + NADH → 5-methyl-hexanoyl-ACP + NAD+  (cytosol)

11. 5-methyl-hexanoyl-ACPmalonyl-[acyl-carrier-protein] C-acyltransferase (decarboxylating), EC 2.3.1.41
   5-methyl-hexanoyl-ACP + H+ + Malonyl-[acyl-carrier protein] → 7-methyl-3-oxo-octanoyl-ACP + acyl carrier protein + CO2  (cytosol)
   Genes: SMU94_RS04775 and SMU94_RS04800

12. 7-methyl-3-oxo-octanoyl-ACPNADP+ oxidoreductase, EC 1.1.1.100
   7-methyl-3-oxo-octanoyl-ACP + H+ + NADPH ⇌ 7-methyl-3-hydroxy-octanoyl-ACP + NADP+  (cytosol)
   Genes: SMU94_RS04795

13. 7-methyl-3-hydroxy-octanoyl-ACP hydro-lyase, EC 4.2.1.59
   7-methyl-3-hydroxy-octanoyl-ACP → 7-methyl-trans-oct-2-enoyl-ACP + H2O  (cytosol)

14. 7-methyl-trans-oct-2-enoyl-ACPNAD+ oxidoreductase (A-specific), EC 1.3.1.9
   7-methyl-trans-oct-2-enoyl-ACP + H+ + NADH → 7-methyl-octanoyl-ACP + NAD+  (cytosol)

15. 7-methyl-octanoyl-ACPmalonyl-[acyl-carrier-protein] C-acyltransferase (decarboxylating), EC 2.3.1.41
   7-methyl-octanoyl-ACP + H+ + Malonyl-[acyl-carrier protein] → 9-methyl-3-oxo-decanoyl-ACP + acyl carrier protein + CO2  (cytosol)
   Genes: SMU94_RS04775 and SMU94_RS04800

16. 9-methyl-3-oxo-decanoyl-ACPNADP+ oxidoreductase, EC 1.1.1.100
   9-methyl-3-oxo-decanoyl-ACP + H+ + NADPH ⇌ 9-methyl-3-hydroxy-decanoyl-ACP + NADP+  (cytosol)
   Genes: SMU94_RS04795

17. 9-methyl-3-hydroxy-decanoyl-ACP hydro-lyase, EC 4.2.1.59
   9-methyl-3-hydroxy-decanoyl-ACP → 9-methyl-trans-dec-2-enoyl-ACP + H2O  (cytosol)

18. 9-methyl-trans-dec-2-enoyl-ACPNAD+ oxidoreductase (A-specific), EC 1.3.1.9
   9-methyl-trans-dec-2-enoyl-ACP + H+ + NADH → 9-methyl-decanoyl-ACP + NAD+  (cytosol)

19. 9-methyl-decanoyl-ACPmalonyl-[acyl-carrier-protein] C-acyltransferase (decarboxylating), EC 2.3.1.41
   9-methyl-decanoyl-ACP + H+ + Malonyl-[acyl-carrier protein] → 11-methyl-3-oxo-dodecanoyl-ACP + acyl carrier protein + CO2  (cytosol)
   Genes: SMU94_RS04775 and SMU94_RS04800

20. 11-methyl-3-oxo-dodecanoyl-ACPNADP+ oxidoreductase, EC 1.1.1.100
   11-methyl-3-oxo-dodecanoyl-ACP + H+ + NADPH ⇌ 11-methyl-3-hydroxy-dodecanoyl-ACP + NADP+  (cytosol)
   Genes: SMU94_RS04795

21. 11-methyl-3-hydroxy-dodecanoyl-ACP hydro-lyase, EC 4.2.1.59
   11-methyl-3-hydroxy-dodecanoyl-ACP → 11-methyl-trans-dodec-2-enoyl-ACP + H2O  (cytosol)

22. 11-methyl-trans-dodec-2-enoyl-ACPNAD+ oxidoreductase (A-specific), EC 1.3.1.9
   11-methyl-trans-dodec-2-enoyl-ACP + H+ + NADH → 11-methyl-dodecanoyl-ACP + NAD+  (cytosol)

23. 11-methyl-dodecanoyl-ACPmalonyl-[acyl-carrier-protein] C-acyltransferase (decarboxylating), EC 2.3.1.41
   11-methyl-dodecanoyl-ACP + H+ + Malonyl-[acyl-carrier protein] → 13-methyl-3-oxo-tetra-decanoyl-ACP + acyl carrier protein + CO2  (cytosol)
   Genes: SMU94_RS04800 and SMU94_RS04775

24. 13-methyl-3-oxo-tetra-decanoyl-ACPNADP+ oxidoreductase, EC 1.1.1.100
   13-methyl-3-oxo-tetra-decanoyl-ACP + H+ + NADPH ⇌ 13-methyl-3-hydroxy-tetra-decanoyl-ACP + NADP+  (cytosol)
   Genes: SMU94_RS04795

25. 13-methyl-3-hydroxy-tetra-decanoyl-ACP hydro-lyase, EC 4.2.1.59
   13-methyl-3-hydroxy-tetra-decanoyl-ACP → 13-methyl-trans-tetra-dec-2-enoyl-ACP + H2O  (cytosol)

26. 13-methyl-trans-tetra-dec-2-enoyl-ACPNAD+ oxidoreductase (A-specific), EC 1.3.1.9
   13-methyl-trans-tetra-dec-2-enoyl-ACP + H+ + NADH → 13-methyl-tetra-decanoyl-ACP + NAD+  (cytosol)

27. 13-methyl-tetra-decanoyl-ACPmalonyl-[acyl-carrier-protein] C-acyltransferase (decarboxylating), EC 2.3.1.41
   13-methyl-tetra-decanoyl-ACP + H+ + Malonyl-[acyl-carrier protein] → 15-methyl-3-oxo-hexa-decanoyl-ACP + acyl carrier protein + CO2  (cytosol)
   Genes: SMU94_RS04800 and SMU94_RS04775

28. 15-methyl-3-oxo-hexa-decanoyl-ACPNADP+ oxidoreductase, EC 1.1.1.100
   15-methyl-3-oxo-hexa-decanoyl-ACP + H+ + NADPH ⇌ 15-methyl-3-hydroxy-hexa-decanoyl-ACP + NADP+  (cytosol)
   Genes: SMU94_RS04795

29. 15-methyl-3-hydroxy-hexa-decanoyl-ACP hydro-lyase, EC 4.2.1.59
   15-methyl-3-hydroxy-hexa-decanoyl-ACP → 15-methyl-trans-hexa-dec-2-enoyl-ACP + H2O  (cytosol)

30. 15-methyl-trans-hexa-dec-2-enoyl-ACPNAD+ oxidoreductase (A-specific), EC 1.3.1.9
   15-methyl-trans-hexa-dec-2-enoyl-ACP + H+ + NADH → 15-methyl-hexa-decanoyl-ACP + NAD+  (cytosol)

31. 4-methyl-3-oxo-hexanoyl-ACPmalonyl-[acyl-carrier-protein] C-acyltransferase (decarboxylating), EC 2.3.1.41
   2-methylbutanoyl-ACP,2-methylbutyryl-ACP + H+ + Malonyl-[acyl-carrier protein] → 4-methyl-3-oxo-hexanoyl-ACP + acyl carrier protein + CO2  (cytosol)
   Genes: SMU94_RS04775 and SMU94_RS04800

32. 4-methyl-3-oxo-hexanoyl-ACPNADP+ oxidoreductase, EC 1.1.1.100
   4-methyl-3-oxo-hexanoyl-ACP + H+ + NADPH ⇌ 4-methyl-3-hydroxy-hexanoyl-ACP + NADP+  (cytosol)
   Genes: SMU94_RS04795

33. 4-methyl-3-hydroxy-hexanoyl-ACP hydro-lyase, EC 4.2.1.59
   4-methyl-3-hydroxy-hexanoyl-ACP → 4-methyl-trans-hex-2-enoyl-ACP + H2O  (cytosol)

34. 4-methyl-trans-hex-2-enoyl-ACPNAD+ oxidoreductase (A-specific), EC 1.3.1.9
   4-methyl-trans-hex-2-enoyl-ACP + H+ + NADH → 4-methyl-hexanoyl-ACP + NAD+  (cytosol)

35. 4-methyl-hexanoyl-ACPmalonyl-[acyl-carrier-protein] C-acyltransferase (decarboxylating), EC 2.3.1.41
   4-methyl-hexanoyl-ACP + H+ + Malonyl-[acyl-carrier protein] → 6-methyl-3-oxo-octanoyl-ACP + acyl carrier protein + CO2  (cytosol)
   Genes: SMU94_RS04800 and SMU94_RS04775

36. 6-methyl-3-oxo-octanoyl-ACPNADP+ oxidoreductase, EC 1.1.1.100
   6-methyl-3-oxo-octanoyl-ACP + H+ + NADPH ⇌ 6-methyl-3-hydroxy-octanoyl-ACP + NADP+  (cytosol)
   Genes: SMU94_RS04795

37. 6-methyl-3-hydroxy-octanoyl-ACP hydro-lyase, EC 4.2.1.59
   6-methyl-3-hydroxy-octanoyl-ACP → 6-methyl-trans-oct-2-enoyl-ACP + H2O  (cytosol)

38. 6-methyl-trans-oct-2-enoyl-ACPNAD+ oxidoreductase (A-specific), EC 1.3.1.9
   6-methyl-trans-oct-2-enoyl-ACP + H+ + NADH → 6-methyl-octanoyl-ACP + NAD+  (cytosol)

39. 6-methyl-octanoyl-ACPmalonyl-[acyl-carrier-protein] C-acyltransferase (decarboxylating), EC 2.3.1.41
   6-methyl-octanoyl-ACP + H+ + Malonyl-[acyl-carrier protein] → 8-methyl-3-oxo-decanoyl-ACP + acyl carrier protein + CO2  (cytosol)
   Genes: SMU94_RS04800 and SMU94_RS04775

40. 8-methyl-3-oxo-decanoyl-ACPNADP+ oxidoreductase, EC 1.1.1.100
   8-methyl-3-oxo-decanoyl-ACP + H+ + NADPH ⇌ 8-methyl-3-hydroxy-decanoyl-ACP + NADP+  (cytosol)
   Genes: SMU94_RS04795

41. 8-methyl-3-hydroxy-decanoyl-ACP hydro-lyase, EC 4.2.1.59
   8-methyl-3-hydroxy-decanoyl-ACP → 8-methyl-trans-dec-2-enoyl-ACP + H2O  (cytosol)

42. 8-methyl-trans-dec-2-enoyl-ACPNAD+ oxidoreductase (A-specific), EC 1.3.1.9
   8-methyl-trans-dec-2-enoyl-ACP + H+ + NADH → 8-methyl-decanoyl-ACP + NAD+  (cytosol)

43. 8-methyl-decanoyl-ACPmalonyl-[acyl-carrier-protein] C-acyltransferase (decarboxylating), EC 2.3.1.41
   8-methyl-decanoyl-ACP + H+ + Malonyl-[acyl-carrier protein] → 10-methyl-3-oxo-dodecanoyl-ACP + acyl carrier protein + CO2  (cytosol)
   Genes: SMU94_RS04775 and SMU94_RS04800

44. 10-methyl-3-oxo-dodecanoyl-ACPNADP+ oxidoreductase, EC 1.1.1.100
   10-methyl-3-oxo-dodecanoyl-ACP + H+ + NADPH ⇌ 10-methyl-3-hydroxy-dodecanoyl-ACP + NADP+  (cytosol)
   Genes: SMU94_RS04795

45. 10-methyl-3-hydroxy-dodecanoyl-ACP hydro-lyase, EC 4.2.1.59
   10-methyl-3-hydroxy-dodecanoyl-ACP → 10-methyl-trans-dodec-2-enoyl-ACP + H2O  (cytosol)

46. 10-methyl-trans-dodec-2-enoyl-ACPNAD+ oxidoreductase (A-specific), EC 1.3.1.9
   10-methyl-trans-dodec-2-enoyl-ACP + H+ + NADH → 10-methyl-dodecanoyl-ACP + NAD+  (cytosol)

47. 10-methyl-dodecanoyl-ACPmalonyl-[acyl-carrier-protein] C-acyltransferase (decarboxylating), EC 2.3.1.41
   10-methyl-dodecanoyl-ACP + H+ + Malonyl-[acyl-carrier protein] → 12-methyl-3-oxo-tetra-decanoyl-ACP + acyl carrier protein + CO2  (cytosol)
   Genes: SMU94_RS04800 and SMU94_RS04775

48. 12-methyl-3-oxo-tetra-decanoyl-ACPNADP+ oxidoreductase, EC 1.1.1.100
   12-methyl-3-oxo-tetra-decanoyl-ACP + H+ + NADPH ⇌ 12-methyl-3-hydroxy-tetra-decanoyl-ACP + NADP+  (cytosol)
   Genes: SMU94_RS04795

49. 12-methyl-3-hydroxy-tetra-decanoyl-ACP hydro-lyase, EC 4.2.1.59
   12-methyl-3-hydroxy-tetra-decanoyl-ACP → 12-methyl-trans-tetra-dec-2-enoyl-ACP + H2O  (cytosol)

50. 12-methyl-trans-tetra-dec-2-enoyl-ACPNAD+ oxidoreductase (A-specific), EC 1.3.1.9
   12-methyl-trans-tetra-dec-2-enoyl-ACP + H+ + NADH → 12-methyl-tetra-decanoyl-ACP + NAD+  (cytosol)

51. 12-methyl-tetra-decanoyl-ACPmalonyl-[acyl-carrier-protein] C-acyltransferase (decarboxylating), EC 2.3.1.41
   12-methyl-tetra-decanoyl-ACP + H+ + Malonyl-[acyl-carrier protein] → 14-methyl-3-oxo-hexa-decanoyl-ACP + acyl carrier protein + CO2  (cytosol)
   Genes: SMU94_RS04800 and SMU94_RS04775

52. 14-methyl-3-oxo-hexa-decanoyl-ACPNADP+ oxidoreductase, EC 1.1.1.100
   14-methyl-3-oxo-hexa-decanoyl-ACP + H+ + NADPH ⇌ 14-methyl-3-hydroxy-hexa-decanoyl-ACP + NADP+  (cytosol)
   Genes: SMU94_RS04795

53. 14-methyl-3-hydroxy-hexa-decanoyl-ACP hydro-lyase, EC 4.2.1.59
   14-methyl-3-hydroxy-hexa-decanoyl-ACP → 14-methyl-trans-hexa-dec-2-enoyl-ACP + H2O  (cytosol)

54. 14-methyl-trans-hexa-dec-2-enoyl-ACPNAD+ oxidoreductase (A-specific), EC 1.3.1.9
   14-methyl-trans-hexa-dec-2-enoyl-ACP + H+ + NADH → 14-methyl-hexa-decanoyl-ACP + NAD+  (cytosol)

55. 4-methyl-pentanoyl-ACPmalonyl-[acyl-carrier-protein] C-acyltransferase (decarboxylating), EC 2.3.1.41
   4-methyl-pentanoyl-ACP + H+ + Malonyl-[acyl-carrier protein] → 6-methyl-3-oxo-heptanoyl-ACP + acyl carrier protein + CO2  (cytosol)
   Genes: SMU94_RS04800 and SMU94_RS04775

56. 6-methyl-3-oxo-heptanoyl-ACPNADP+ oxidoreductase, EC 1.1.1.100
   6-methyl-3-oxo-heptanoyl-ACP + H+ + NADPH ⇌ 6-methyl-3-hydroxy-heptanoyl-ACP + NADP+  (cytosol)
   Genes: SMU94_RS04795

57. 6-methyl-heptanoyl-ACPmalonyl-[acyl-carrier-protein] C-acyltransferase (decarboxylating), EC 2.3.1.41
   6-methyl-heptanoyl-ACP + H+ + Malonyl-[acyl-carrier protein] → 8-methyl-3-oxo-nonanoyl-ACP + acyl carrier protein + CO2  (cytosol)
   Genes: SMU94_RS04800 and SMU94_RS04775

58. 8-methyl-3-oxo-nonanoyl-ACPNADP+ oxidoreductase, EC 1.1.1.100
   8-methyl-3-oxo-nonanoyl-ACP + H+ + NADPH ⇌ 8-methyl-3-hydroxy-nonanoyl-ACP + NADP+  (cytosol)
   Genes: SMU94_RS04795

59. 8-methyl-nonanoyl-ACPmalonyl-[acyl-carrier-protein] C-acyltransferase (decarboxylating), EC 2.3.1.41
   8-methyl-nonanoyl-ACP + H+ + Malonyl-[acyl-carrier protein] → 10-methyl-3-oxo-undecanoyl-ACP + acyl carrier protein + CO2  (cytosol)
   Genes: SMU94_RS04800 and SMU94_RS04775

60. 10-methyl-3-oxo-undecanoyl-ACPNADP+ oxidoreductase, EC 1.1.1.100
   10-methyl-3-oxo-undecanoyl-ACP + H+ + NADPH ⇌ 10-methyl-3-hydroxy-undecanoyl-ACP + NADP+  (cytosol)
   Genes: SMU94_RS04795

61. 3-hydroxyacyl-CoA dehydratase (3-hydroxybutanoyl-CoA), EC 4.2.1.17
   (S)-3-hydroxybutanoyl-CoA(4-) ⇌ crotonoyl-CoA(4-) + H2O  (cytosol)
   Genes: WP_002273005.1

62. 3-hydroxyacyl-CoA dehydratase (3-hydroxyisobutyryl-CoA), EC 4.2.1.17
   2-Methylprop-2-enoyl-CoA + H2O → (S)-3-Hydroxyisobutyryl-CoA  (cytosol)
   Genes: WP_002273005.1

63. 3-hydroxyacyl-CoA dehydratase (3-hydroxyoctanoyl-CoA), EC 4.2.1.17
   (S)-3-Hydroxyoctanoyl-CoA ⇌ H2O + trans-Oct-2-enoyl-CoA  (cytosol)
   Genes: WP_002273005.1

64. 3-hydroxyacyl-CoA dehydratase (3-hydroxydecanoyl-CoA), EC 4.2.1.17
   (S)-3-Hydroxydecanoyl-CoA ⇌ trans-Dec-2-enoyl-CoA + H2O  (cytosol)
   Genes: WP_002273005.1

65. 3-hydroxyacyl-CoA dehydratase (3-hydroxydodecanoyl-CoA), EC 4.2.1.17
   (S)-3-Hydroxydodecanoyl-CoA ⇌ trans-Dodec-2-enoyl-CoA + H2O  (cytosol)
   Genes: WP_002273005.1

66. 3-hydroxyacyl-CoA dehydratase (3-hydroxytetradecanoyl-CoA), EC 4.2.1.17
   (S)-3-Hydroxytetradecanoyl-CoA ⇌ H2O + trans-Tetradec-2-enoyl-CoA  (cytosol)
   Genes: WP_002273005.1

67. 3-hydroxyacyl-CoA dehydratase (3-hydroxyhexadecanoyl-CoA), EC 4.2.1.17
   (S)-3-Hydroxyhexadecanoyl-CoA ⇌ H2O + trans-Hexadec-2-enoyl-CoA  (cytosol)
   Genes: WP_002273005.1

68. 2-Methylprop-2-enoyl-CoA (2-Methylbut-2-enoyl-CoA), EC 4.2.1.17
   2-methylcrotonoyl-CoA(4-) + H2O ⇌ (2S,3S)-3-hydroxy-2-methylbutanoyl-CoA(4-)  (cytosol)
   Genes: WP_002273005.1

69. beta-ketoacyl-ACP synthase, EC 2.3.1.41
   Acetyl-ACP + H+ + Malonyl-[acyl-carrier protein] → acyl carrier protein + Acetoacetyl-ACP + CO2  (cytosol)
   Genes: SMU94_RS04775 and SMU94_RS04800

70. 3-oxoacyl-[acyl-carrier-protein] reductase (n-C4:0), EC 1.1.1.100
   Acetoacetyl-ACP + H+ + NADPH ⇌ (3R)-3-Hydroxyacyl-[acyl-carrier protein] + NADP+  (cytosol)
   Genes: SMU94_RS04795

71. 3-hydroxyacyl-[acyl-carrier-protein] dehydratase (n-C4:0), EC 4.2.1.59
   (3R)-3-Hydroxyacyl-[acyl-carrier protein] → But-2-enoyl-[acyl-carrier protein] + H2O  (cytosol)

72. enoyl-[acyl-carrier-protein] reductase (NADH) (n-C4:0), EC 1.3.1.9
   But-2-enoyl-[acyl-carrier protein] + H+ + NADH → Butyryl-ACP (n-C4:0ACP) + NAD+  (cytosol)

73. 3-oxoacyl-[acyl-carrier-protein] synthase (n-C6:0), EC 2.3.1.41
   Butyryl-ACP (n-C4:0ACP) + H+ + Malonyl-[acyl-carrier protein] → 3-Oxohexanoyl-[acyl-carrier protein] + acyl carrier protein + CO2  (cytosol)
   Genes: SMU94_RS04775 and SMU94_RS04800

74. 3-oxoacyl-[acyl-carrier-protein] reductase (n-C6:0), EC 1.1.1.100
   3-Oxohexanoyl-[acyl-carrier protein] + H+ + NADPH ⇌ (R)-3-Hydroxyhexanoyl-[acyl-carrier protein] + NADP+  (cytosol)
   Genes: SMU94_RS04795

75. 3-hydroxyacyl-[acyl-carrier-protein] dehydratase (n-C6:0), EC 4.2.1.59
   (R)-3-Hydroxyhexanoyl-[acyl-carrier protein] → H2O + trans-Hex-2-enoyl-[acyl-carrier protein]  (cytosol)

76. enoyl-[acyl-carrier-protein] reductase (NADH) (n-C6:0), EC 1.3.1.9
   H+ + NADH + trans-Hex-2-enoyl-[acyl-carrier protein] → Hexanoyl-ACP (n-C6:0ACP) + NAD+  (cytosol)

77. 3-oxoacyl-[acyl-carrier-protein] synthase (n-C8:0), EC 2.3.1.41
   H+ + Hexanoyl-ACP (n-C6:0ACP) + Malonyl-[acyl-carrier protein] → 3-Oxooctanoyl-[acyl-carrier protein] + acyl carrier protein + CO2  (cytosol)
   Genes: SMU94_RS04800 and SMU94_RS04775

78. 3-oxoacyl-[acyl-carrier-protein] reductase (n-C8:0), EC 1.1.1.100
   3-Oxooctanoyl-[acyl-carrier protein] + H+ + NADPH ⇌ (R)-3-Hydroxyoctanoyl-[acyl-carrier protein] + NADP+  (cytosol)
   Genes: SMU94_RS04795

79. 3-hydroxyacyl-[acyl-carrier-protein] dehydratase (n-C8:0), EC 4.2.1.59
   (R)-3-Hydroxyoctanoyl-[acyl-carrier protein] → H2O + trans-Oct-2-enoyl-[acyl-carrier protein]  (cytosol)

80. enoyl-[acyl-carrier-protein] reductase (NADH) (n-C8:0), EC 1.3.1.9
   H+ + NADH + trans-Oct-2-enoyl-[acyl-carrier protein] → NAD+ + Octanoyl-ACP (n-C8:0ACP)  (cytosol)

81. 3-oxoacyl-[acyl-carrier-protein] synthase (n-C10:0), EC 2.3.1.41
   H+ + Malonyl-[acyl-carrier protein] + Octanoyl-ACP (n-C8:0ACP) → 3-Oxodecanoyl-[acyl-carrier protein] + acyl carrier protein + CO2  (cytosol)
   Genes: SMU94_RS04800 and SMU94_RS04775

82. 3-oxoacyl-[acyl-carrier-protein] reductase (n-C10:0), EC 1.1.1.100
   3-Oxodecanoyl-[acyl-carrier protein] + H+ + NADPH ⇌ (R)-3-Hydroxydecanoyl-[acyl-carrier protein] + NADP+  (cytosol)
   Genes: SMU94_RS04795

83. 3-hydroxyacyl-[acyl-carrier-protein] dehydratase (n-C10:0), EC 4.2.1.59
   (R)-3-Hydroxydecanoyl-[acyl-carrier protein] → H2O + trans-Dec-2-enoyl-[acyl-carrier protein]  (cytosol)

84. enoyl-[acyl-carrier-protein] reductase (NADH) (n-C10:0), EC 1.3.1.9
   H+ + NADH + trans-Dec-2-enoyl-[acyl-carrier protein] → Decanoyl-ACP (n-C10:0ACP) + NAD+  (cytosol)

85. 3-oxoacyl-[acyl-carrier-protein] synthase (n-C12:0), EC 2.3.1.41
   Decanoyl-ACP (n-C10:0ACP) + H+ + Malonyl-[acyl-carrier protein] → 3-Oxododecanoyl-[acyl-carrier protein] + acyl carrier protein + CO2  (cytosol)
   Genes: SMU94_RS04775 and SMU94_RS04800

86. 3-oxoacyl-[acyl-carrier-protein] reductase (n-C12:0), EC 1.1.1.100
   3-Oxododecanoyl-[acyl-carrier protein] + H+ + NADPH ⇌ (R)-3-Hydroxydodecanoyl-[acyl-carrier protein] + NADP+  (cytosol)
   Genes: SMU94_RS04795

87. 3-hydroxyacyl-[acyl-carrier-protein] dehydratase (n-C12:0), EC 4.2.1.59
   (R)-3-Hydroxydodecanoyl-[acyl-carrier protein] → H2O + trans-Dodec-2-enoyl-[acyl-carrier protein]  (cytosol)

88. enoyl-[acyl-carrier-protein] reductase (NADH) (n-C12:0), EC 1.3.1.9
   H+ + NADH + trans-Dodec-2-enoyl-[acyl-carrier protein] → Dodecanoyl-ACP (n-C12:0ACP) + NAD+  (cytosol)

89. 3-oxoacyl-[acyl-carrier-protein] synthase (n-C14:0), EC 2.3.1.41
   Dodecanoyl-ACP (n-C12:0ACP) + H+ + Malonyl-[acyl-carrier protein] → 3-Oxotetradecanoyl-[acyl-carrier protein] + acyl carrier protein + CO2  (cytosol)
   Genes: SMU94_RS04775 and SMU94_RS04800

90. 3-oxoacyl-[acyl-carrier-protein] reductase (n-C14:0), EC 1.1.1.100
   3-Oxotetradecanoyl-[acyl-carrier protein] + H+ + NADPH ⇌ (R)-3-Hydroxytetradecanoyl-[acyl-carrier protein] + NADP+  (cytosol)
   Genes: SMU94_RS04795

91. 3-hydroxyacyl-[acyl-carrier-protein] dehydratase (n-C14:0), EC 4.2.1.59
   (R)-3-Hydroxytetradecanoyl-[acyl-carrier protein] → H2O + trans-Tetradec-2-enoyl-[acyl-carrier protein]  (cytosol)

92. enoyl-[acyl-carrier-protein] reductase (NADH) (n-C14:0), EC 1.3.1.9
   H+ + NADH + trans-Tetradec-2-enoyl-[acyl-carrier protein] → Myristoyl-ACP (n-C14:0ACP) + NAD+  (cytosol)

93. 3-oxoacyl-[acyl-carrier-protein] synthase (n-C16:0), EC 2.3.1.41
   H+ + Malonyl-[acyl-carrier protein] + Myristoyl-ACP (n-C14:0ACP) → 3-Oxohexadecanoyl-[acyl-carrier protein] + acyl carrier protein + CO2  (cytosol)
   Genes: SMU94_RS04800 and SMU94_RS04775

94. 3-oxoacyl-[acyl-carrier-protein] reductase (n-C16:0), EC 1.1.1.100
   3-Oxohexadecanoyl-[acyl-carrier protein] + H+ + NADPH ⇌ R-3-hydroxypalmitoyl-[acyl-carrier protein] + NADP+  (cytosol)
   Genes: SMU94_RS04795

95. 3-hydroxyacyl-[acyl-carrier-protein] dehydratase (n-C16:0), EC 4.2.1.59
   R-3-hydroxypalmitoyl-[acyl-carrier protein] → H2O + trans-Hexadec-2-enoyl-[acyl-carrier protein]  (cytosol)

96. enoyl-[acyl-carrier-protein] reductase (NADH) (n-C16:0), EC 1.3.1.9
   H+ + NADH + trans-Hexadec-2-enoyl-[acyl-carrier protein] → NAD+ + Palmitoyl-ACP (n-C16:0ACP)  (cytosol)

97. 3-oxoacyl-[acyl-carrier-protein] synthase (n-C18:0), EC 2.3.1.41
   H+ + Malonyl-[acyl-carrier protein] + Palmitoyl-ACP (n-C16:0ACP) → 3-Oxooctadecanoyl-[acyl-carrier protein] + acyl carrier protein + CO2  (cytosol)
   Genes: SMU94_RS04775 and SMU94_RS04800

98. 3-oxoacyl-[acyl-carrier-protein] reductase (n-C18:0), EC 1.1.1.100
   3-Oxooctadecanoyl-[acyl-carrier protein] + H+ + NADPH ⇌ (R)-3-Hydroxyoctadecanoyl-[acyl-carrier protein] + NADP+  (cytosol)
   Genes: SMU94_RS04795

99. 3-hydroxyacyl-[acyl-carrier-protein] dehydratase (n-C18:0), EC 4.2.1.59
   (R)-3-Hydroxyoctadecanoyl-[acyl-carrier protein] → H2O + trans-octadec-2-enoyl-[acyl-carrier protein]  (cytosol)

100. enoyl-[acyl-carrier-protein] reductase (NADH) (n-C18:0), EC 1.3.1.9
   H+ + NADH + trans-octadec-2-enoyl-[acyl-carrier protein] → NAD+ + Octadecanoyl-ACP (n-C18:0ACP)  (cytosol)

101. Palmitoyl Coenzyme A Hydrolase
   docosanoylcoa + H2O ⇌ CoA + Behenic acid + H+  (cytosol)
   Genes: fghA [WP_002280272.1] or SMU94_RS01730

102. Palmitoyl Coenzyme A Hydrolase, EC 3.1.2.2
   H2O + tetracosanoyl-CoA (n-C24:0CoA) ⇌ CoA + H+ + lignocerate  (cytosol)
   Genes: SMU94_RS01730 or fghA [WP_002280272.1]

103. RE3237
   H2O + nervonyl coenzyme A ⇌ CoA + H+ + nervonate  (cytosol)
   Genes: fghA [WP_002280272.1] or SMU94_RS01730

104. RE3238
   11-cis-eicosenoyl-CoA + H2O ⇌ Eicosenoic acid + CoA + H+  (cytosol)
   Genes: SMU94_RS01730 or fghA [WP_002280272.1]

105. RE3239
   cis-13-docosenoyl-CoA + H2O ⇌ CoA + docosenoic acid (C22:1) + H+  (cytosol)
   Genes: SMU94_RS01730 or fghA [WP_002280272.1]

Genes: SMU94_RS04795, SMU94_RS04800, SMU94_RS04775, WP_002273005.1, fghA, SMU94_RS01730